Cardiolipin Biosynthesis CL(i-14:0/a-15:0/a-15:0/19:0) (SMP0418048)

Organism: Mus musculus
Category: Metabolite Pathway / Metabolic

Summary:
Cardiolipin (CL) is an important component of the inner mitochondrial membrane where it constitutes about 20% of the total lipid composition. It is essential for the optimal function of numerous enzymes that are involved in mitochondrial energy metabolism (Wikipedia). Cardiolipin biosynthesis occurs mainly in the mitochondria, but there also exists an alternative synthesis route for CDP-diacylglycerol that takes place in the endoplasmic reticulum. This second route may supplement this pathway. All membrane-localized enzymes are coloured dark green in the image. First, dihydroxyacetone phosphate (or glycerone phosphate) from glycolysis is used by the cytosolic enzyme glycerol-3-phosphate dehydrogenase [NAD(+)] to synthesize sn-glycerol 3-phosphate. Second, the mitochondrial outer membrane enzyme glycerol-3-phosphate acyltransferase esterifies an acyl-group to the sn-1 position of sn-glycerol 3-phosphate to form 1-acyl-sn-glycerol 3-phosphate (lysophosphatidic acid or LPA). Third, the enzyme 1-acyl-sn-glycerol-3-phosphate acyltransferase converts LPA into phosphatidic acid (PA or 1,2-diacyl-sn-glycerol 3-phosphate) by esterifying an acyl-group to the sn-2 position of the glycerol backbone. PA is then transferred to the inner mitochondrial membrane to continue cardiolipin synthesis. Fourth, magnesium-dependent phosphatidate cytidylyltransferase catalyzes the conversion of PA into CDP-diacylglycerol. Fifth, CDP-diacylglycerol--glycerol-3-phosphate 3-phosphatidyltransferase synthesizes phosphatidylglycerophosphate (PGP). Sixth, phosphatidylglycerophosphatase and protein-tyrosine phosphatase dephosphorylates PGP to form phosphatidylglycerol (PG). Last, cardiolipin synthase catalyzes the synthesis of cardiolipin by transferring a phosphatidyl group from a second CDP-diacylglycerol to PG. It requires a divalent metal cation cofactor.

References:
PMID 3027100, PMID 3755721, PMID 3015943, PMID 1721057, PMID 16682971, PMID 16141072